Glycine, serine and threonine metabolism in Capnocytophaga canimorsus (strain 5)
Subsystem of Path2Models BMID000000140855, a genome-scale metabolic model of Capnocytophaga canimorsus (strain 5). It holds 24 reactions and 37 genes.
The model assigns no subsystems; reactions are grouped by the KEGG pathway of their KEGG reaction, so a group may be only a fragment of its pathway. Arrows are two-way because the pipeline did not curate directions.

reaction | equation | compartment | EC | gene rule | PMID
L-serine hydro-lyase (adding homocysteine; L-cystathionine-forming) | H2O + L-cystathionine dizwitterion ⇌ homocysteine zwitterion + L-serine | intracellular | 4.2.1.22 | Ccan_10000 | -
Trimethylaminoacetate:L-homosysteine S-methyltransferase | homocysteine zwitterion + betaine ⇌ N,N-dimethylglycine zwitterion + L-methionine zwitterion | intracellular | 2.1.1.5 | Ccan_04280 | -
5,10-Methylenetetrahydrofolate:glycine hydroxymethyltransferase | (6R)-5,10-methylenetetrahydrofolate + H2O + glycine ⇌ L-serine + (6S)-5,6,7,8-tetrahydrofolate | intracellular | 2.1.2.1 | Ccan_11040 or Ccan_00710 or MetaCyc_GH4O_1137_MONOMER | -
L-serine ammonia-lyase | NH4(+) + pyruvate ⇌ L-serine | intracellular | 4.2.1.13, 4.3.1.15, 4.3.1.17, 4.3.1.19 | Ccan_05320 or Ccan_05960 or MetaCyc_GH4O_544_MONOMER | -
CDP-diacylglycerol:L-serine 3-phosphatidyltransferase | H(+) + CMP + 3-sn-phosphatidyl-L-serine ⇌ a CDP-diacylglycerol + L-serine | intracellular | 2.7.8.8 | Ccan_09710 or MetaCyc_GH4O_1000_MONOMER | -
L-serine hydro-lyase [adding 1-C-(indol-3-yl)glycerol 3-phosphate; L-tryptophan and glyceraldehyde-3-phosphate-forming] | H2O + D-glyceraldehyde 3-phosphate + L-tryptophan zwitterion ⇌ L-serine + (1S,2R)-1-C-(indol-3-yl)glycerol 3-phosphate(2-) | intracellular | 4.2.1.20 | Ccan_13530 or MetaCyc_GH4O_1391_MONOMER | -
L-serine hydro-lyase (adding hydrogen sulfide, L-cysteine-forming) | H2O + L-cysteine zwitterion ⇌ H(+) + L-serine + hydrogen sulfide | intracellular | 4.2.1.22, 4.4.1.1 | Ccan_10000 | -
L-Serine:glyoxylate aminotransferase | L-serine + glyoxylate ⇌ glycine + 3-hydroxypyruvate | intracellular | 2.6.1.45 | Ccan_11040 | -
Acetyl-CoA:glycine C-acetyltransferase | H(+) + CoA + L-2-amino-3-oxobutanoate ⇌ acetyl-CoA(4-) + glycine | intracellular | 2.3.1.29, 2.3.1.37 | Ccan_02910 or Ccan_10020 or MetaCyc_GH4O_297_MONOMER or MetaCyc_GH4O_1031_MONOMER | -
glycine:lipoylprotein oxidoreductase (decarboxylating and acceptor-aminomethylating) | CO(2) + S(8)-aminomethyldihydrolipoylprotein ⇌ glycine + lipoylprotein | intracellular | 1.4.4.2 | Ccan_15960 | -
glycine:oxygen oxidoreductase (deaminating) | H2O + glycine + dioxygen ⇌ NH4(+) + hydrogen peroxide + glyoxylate | intracellular | 1.4.3.19, 1.4.3.3 | MetaCyc_GH4O_168_MONOMER | -
L-threonine ammonia-lyase (2-oxobutanoate-forming) | NH4(+) + 2-oxobutanoate ⇌ L-threonine zwitterion | intracellular | 4.3.1.19 | Ccan_05960 or MetaCyc_GH4O_609_MONOMER | -
L-threonine:NAD+ oxidoreductase | 2 H(+) + NADH(2-) + L-2-amino-3-oxobutanoate ⇌ L-threonine zwitterion + NAD(+) | intracellular | 1.1.1.103 | MetaCyc_GH4O_1859_MONOMER | -
3-Phospho-D-glycerate:NAD+ 2-oxidoreductase | H(+) + NADH(2-) + 3-phospho-hydroxypyruvate ⇌ 3-phospho-D-glycerate + NAD(+) | intracellular | 1.1.1.95 | Ccan_00570 or Ccan_01990 or MetaCyc_GH4O_57_MONOMER or MetaCyc_GH4O_203_MONOMER | -
2-Phospho-D-glycerate 2,3-phosphomutase | 3-phospho-D-glycerate ⇌ 2-phospho-D-glycerate | intracellular | 5.4.2.1, 5.4.2.4 | Ccan_14900 or MetaCyc_GH4O_1531_MONOMER | -
L-Homoserine:NAD+ oxidoreductase | H(+) + NADH(2-) + L-aspartate 4-semialdehyde ⇌ L-homoserine zwitterion + NAD(+) | intracellular | 1.1.1.3 | Ccan_19520 | -
L-homoserine:NADP+ oxidoreductase | H(+) + L-aspartate 4-semialdehyde + NADPH ⇌ L-homoserine zwitterion + NADP(+) | intracellular | 1.1.1.3 | Ccan_19520 or MetaCyc_GH4O_2004_MONOMER | -
L-Aspartate-4-semialdehyde:NADP+ oxidoreductase (phosphorylating) | H(+) + 4-phosphonato-L-aspartic acid(2-) + NADPH ⇌ L-aspartate 4-semialdehyde + NADP(+) + phosphate | intracellular | 1.2.1.11 | Ccan_04720 or MetaCyc_GH4O_481_MONOMER | -
dihydrolipoylprotein:NAD+ oxidoreductase | H(+) + NADH(2-) + lipoylprotein ⇌ dihydrolipoylprotein + NAD(+) | intracellular | 1.8.1.4 | Ccan_05180 or Ccan_08480 | -
S-aminomethyldihydrolipoylprotein:(6S)-tetrahydrofolate aminomethyltransferase (ammonia-forming) | NH4(+) + dihydrolipoylprotein + (6R)-5,10-methylenetetrahydrofolate ⇌ (6S)-5,6,7,8-tetrahydrofolate + S(8)-aminomethyldihydrolipoylprotein | intracellular | 2.1.2.10 | Ccan_00710 or Ccan_11040 | -
aminoacetone:oxygen oxidoreductase(deaminating) | NH4(+) + hydrogen peroxide + methylglyoxal ⇌ ammonioacetone + H2O + dioxygen | intracellular | 1.4.3.21, 1.4.3.4 | - | -
O-phospho-L-serine phosphohydrolase | H2O + O-phospho-L-serine ⇌ L-serine + phosphate | intracellular | 3.1.3.2, 3.1.3.26, 3.1.3.3, 3.1.3.8 | - | -
ATP:L-aspartate 4-phosphotransferase | ATP + L-aspartate(1-) ⇌ 4-phosphonato-L-aspartic acid(2-) + ADP | intracellular | 2.7.2.4 | Ccan_13560 or Ccan_19520 or MetaCyc_GH4O_204_MONOMER or MetaCyc_GH4O_1394_MONOMER | -
3-Phosphoserine:2-oxoglutarate aminotransferase | 2-oxoglutarate + O-phospho-L-serine ⇌ 3-phospho-hydroxypyruvate + L-glutamate | intracellular | 2.6.1.52 | Ccan_01980 or MetaCyc_GH4O_202_MONOMER | -

Genes: Ccan_14900, MetaCyc_GH4O_1531_MONOMER, Ccan_00570, Ccan_01990, MetaCyc_GH4O_57_MONOMER, MetaCyc_GH4O_203_MONOMER, Ccan_10000, Ccan_13560, Ccan_19520, MetaCyc_GH4O_204_MONOMER, MetaCyc_GH4O_1394_MONOMER, Ccan_01980, MetaCyc_GH4O_202_MONOMER, Ccan_11040, Ccan_00710, MetaCyc_GH4O_1137_MONOMER, Ccan_05960, MetaCyc_GH4O_609_MONOMER, Ccan_02910, Ccan_10020, MetaCyc_GH4O_297_MONOMER, MetaCyc_GH4O_1031_MONOMER, Ccan_04720, MetaCyc_GH4O_481_MONOMER, Ccan_05320, MetaCyc_GH4O_544_MONOMER, Ccan_15960, MetaCyc_GH4O_2004_MONOMER, Ccan_05180, Ccan_08480, Ccan_09710, MetaCyc_GH4O_1000_MONOMER, Ccan_13530, MetaCyc_GH4O_1391_MONOMER, Ccan_04280, MetaCyc_GH4O_168_MONOMER, MetaCyc_GH4O_1859_MONOMER